A KEGG organism pathway
Organism: Streptococcus pneumoniae OXC141 (serotype 3) (Prokaryotes > Bacteria > Bacilli > Streptococcus)
Projected from a reference pathway through KEGG orthologs, so not all of it need apply to this organism.

Reaction sequence 1 (genes listed for only part of it)
1) L-Aspartate => 4-Phospho-L-aspartate. ATP + L-Aspartate <=> ADP + 4-Phospho-L-aspartate (R00480, EC 2.7.2.4). Catalysed by aspartate kinase: SPNOXC04010.
2) 4-Phospho-L-aspartate => L-Aspartate 4-semialdehyde. L-Aspartate 4-semialdehyde + Orthophosphate + NADP+ <=> 4-Phospho-L-aspartate + NADPH + H+ (R02291, EC 1.2.1.11). Catalysed by aspartate-semialdehyde dehydrogenase: asd (SPNOXC09130).
3) L-Aspartate 4-semialdehyde => (2S,4S)-4-Hydroxy-2,3,4,5-tetrahydrodipicolinate. L-Aspartate 4-semialdehyde + Pyruvate <=> (2S,4S)-4-Hydroxy-2,3,4,5-tetrahydrodipicolinate + H2O (R10147, EC 4.3.3.7). Catalysed by 4-hydroxy-tetrahydrodipicolinate synthase: dapA (SPNOXC09140).
4) (2S,4S)-4-Hydroxy-2,3,4,5-tetrahydrodipicolinate => 2,3,4,5-Tetrahydrodipicolinate. 2,3,4,5-Tetrahydrodipicolinate + NAD+ + H2O <=> (2S,4S)-4-Hydroxy-2,3,4,5-tetrahydrodipicolinate + NADH + H+ (R04198, EC 1.17.1.8). Catalysed by 4-hydroxy-tetrahydrodipicolinate reductase: dapB (SPNOXC13660). Alternatively: 2,3,4,5-Tetrahydrodipicolinate + NADP+ + H2O <=> (2S,4S)-4-Hydroxy-2,3,4,5-tetrahydrodipicolinate + NADPH + H+ (R04199, EC 1.17.1.8). Catalysed by 4-hydroxy-tetrahydrodipicolinate reductase: dapB.
5) 2,3,4,5-Tetrahydrodipicolinate => N-Succinyl-2-L-amino-6-oxoheptanedioate. Succinyl-CoA + 2,3,4,5-Tetrahydrodipicolinate + H2O <=> CoA + N-Succinyl-2-L-amino-6-oxoheptanedioate (R04365, EC 2.3.1.117). Catalysed by 2,3,4,5-tetrahydropyridine-2,6-dicarboxylate N-succinyltransferase: SPNOXC18490.
6) N-Succinyl-2-L-amino-6-oxoheptanedioate <=> N-Succinyl-LL-2,6-diaminoheptanedioate. N-Succinyl-LL-2,6-diaminoheptanedioate + 2-Oxoglutarate <=> N-Succinyl-2-L-amino-6-oxoheptanedioate + L-Glutamate (R04475, EC 2.6.1.17). Catalysed by acetylornithine/N-succinyldiaminopimelate aminotransferase: SPNOXC09610.
7) N-Succinyl-LL-2,6-diaminoheptanedioate => LL-2,6-Diaminoheptanedioate. N-Succinyl-LL-2,6-diaminoheptanedioate + H2O <=> Succinate + LL-2,6-Diaminoheptanedioate (R02734, EC 3.5.1.18). Catalysed by succinyl-diaminopimelate desuccinylase: SPNOXC01920.
8) LL-2,6-Diaminoheptanedioate <=> meso-2,6-Diaminoheptanedioate. Reaction R02735. No gene is listed for this step.
9) meso-2,6-Diaminoheptanedioate => L-Lysine. meso-2,6-Diaminoheptanedioate <=> L-Lysine + CO2 (R00451, EC 4.1.1.20). Catalysed by diaminopimelate decarboxylase: SPNOXC17360.

Reaction sequence 2 (genes listed for only part of it)
1) L-Aspartate => 4-Phospho-L-aspartate. Reaction R00480 (SPNOXC04010), as in step 1 of reaction sequence 1.
2) 4-Phospho-L-aspartate => L-Aspartate 4-semialdehyde. Reaction R02291 (asd), as in step 2 of reaction sequence 1.
3) L-Aspartate 4-semialdehyde => (2S,4S)-4-Hydroxy-2,3,4,5-tetrahydrodipicolinate. Reaction R10147 (dapA), as in step 3 of reaction sequence 1.
4) (2S,4S)-4-Hydroxy-2,3,4,5-tetrahydrodipicolinate => 2,3,4,5-Tetrahydrodipicolinate. Reaction R04198 (dapB), as in step 4 of reaction sequence 1. Alternatively: Reaction R04199 (dapB), as in step 4 of reaction sequence 1.
5) 2,3,4,5-Tetrahydrodipicolinate => N-Acetyl-L-2-amino-6-oxopimelate. Reaction R04364. No gene is listed for this step.
6) N-Acetyl-L-2-amino-6-oxopimelate => N6-Acetyl-LL-2,6-diaminoheptanedioate. N6-Acetyl-LL-2,6-diaminoheptanedioate + 2-Oxoglutarate <=> N-Acetyl-L-2-amino-6-oxopimelate + L-Glutamate (R04467, EC 2.6.1.-). Catalysed by aminotransferase: SPNOXC00750.
7) N6-Acetyl-LL-2,6-diaminoheptanedioate <=> LL-2,6-Diaminoheptanedioate. N6-Acetyl-LL-2,6-diaminoheptanedioate + H2O <=> Acetate + LL-2,6-Diaminoheptanedioate (R02733, EC 3.5.1.47). Catalysed by N-acetyldiaminopimelate deacetylase: SPNOXC18480.
8) LL-2,6-Diaminoheptanedioate <=> meso-2,6-Diaminoheptanedioate. Reaction R02735. No gene is listed for this step.
9) meso-2,6-Diaminoheptanedioate => L-Lysine. Reaction R00451 (SPNOXC17360), as in step 9 of reaction sequence 1.

Further reactions
UDP-N-acetylmuramoyl-L-alanyl-gamma-D-glutamyl-meso-2,6-diaminopimelate => UDP-N-acetylmuramoyl-L-alanyl-D-glutamyl-6-carboxy-L-lysyl-D-alanyl-D-alanine. ATP + UDP-N-acetylmuramoyl-L-alanyl-gamma-D-glutamyl-meso-2,6-diaminopimelate + D-Alanyl-D-alanine <=> ADP + Orthophosphate + UDP-N-acetylmuramoyl-L-alanyl-D-glutamyl-6-carboxy-L-lysyl-D-alanyl-D-alanine (R04617, EC 6.3.2.10). Catalysed by UDP-N-acetylmuramoyl-tripeptide--D-alanyl-D-alanine ligase: murF (SPNOXC14670).
L-Homoserine <=> L-Aspartate 4-semialdehyde. L-Homoserine + NAD+ <=> L-Aspartate 4-semialdehyde + NADH + H+ (R01773, EC 1.1.1.3). Catalysed by homoserine dehydrogenase: hom (SPNOXC11950).
L-Homoserine <=> L-Aspartate 4-semialdehyde. L-Homoserine + NADP+ <=> L-Aspartate 4-semialdehyde + NADPH + H+ (R01775, EC 1.1.1.3). Catalysed by homoserine dehydrogenase: hom.

The pathway described above: Lysine biosynthesis - Streptococcus pneumoniae OXC141 (serotype 3)
KEGG pathway snx00300
Class: Metabolism > Amino acid metabolism
